# Nucleotide metabolism - Amedibacterium intestinale JCM 30884
KEGG pathway aarg01232
Organism: Amedibacterium intestinale JCM 30884 (Prokaryotes > Bacteria > other Bacillota > Amedibacterium)
Projected from a reference pathway through KEGG orthologs, so not all of it need apply to this organism.
Class: Pathway map

Guanine ribonucleotide biosynthesis, IMP => GDP,GTP (module M00050, partly present)
Step 1: IMP => Xanthosine 5'-phosphate. IMP + NAD+ + H2O <=> Xanthosine 5'-phosphate + NADH + H+ (R01130, EC 1.1.1.205). Catalysed by IMP dehydrogenase: Aargi30884_26510.
Step 2: Xanthosine 5'-phosphate => GMP. ATP + Xanthosine 5'-phosphate + Ammonia <=> AMP + Diphosphate + GMP (R01230, EC 6.3.5.2). Catalysed by GMP synthase (glutamine-hydrolysing): guaA (Aargi30884_13050). Alternatively: ATP + Xanthosine 5'-phosphate + L-Glutamine + H2O <=> AMP + Diphosphate + GMP + L-Glutamate (R01231, EC 6.3.5.2). Catalysed by GMP synthase (glutamine-hydrolysing): guaA.
Step 3: GMP <=> GDP. ATP + GMP <=> ADP + GDP (R00332, EC 2.7.4.8). Catalysed by guanylate kinase: gmk (Aargi30884_02570).
Step 4: GDP <=> GTP. Reaction R00330. No gene is listed for this step.

Deoxyribonucleotide biosynthesis, ADP/GDP/CDP/UDP => dATP/dGTP/dCTP/dUTP (module M00053, partly present)
Step 1: ADP => dADP. dADP + Thioredoxin disulfide + H2O <=> Thioredoxin + ADP (R02017, EC 1.17.4.1). Catalysed by ribonucleoside-diphosphate reductase alpha chain: Aargi30884_21890; ribonucleoside-diphosphate reductase beta chain: nrdB (Aargi30884_21880).
Step 2: dADP <=> dATP. Reaction R01137. No gene is listed for this step.
Step 3: New starting compound: GDP => dGDP. dGDP + Thioredoxin disulfide + H2O <=> GDP + Thioredoxin (R02019, EC 1.17.4.1). Catalysed by ribonucleoside-diphosphate reductase alpha chain: Aargi30884_21890; ribonucleoside-diphosphate reductase beta chain: nrdB.
Step 4: dGDP <=> dGTP. Reaction R01857. No gene is listed for this step.
Step 5: New starting compound: CDP => dCDP. dCDP + Thioredoxin disulfide + H2O <=> Thioredoxin + CDP (R02024, EC 1.17.4.1). Catalysed by ribonucleoside-diphosphate reductase alpha chain: Aargi30884_21890; ribonucleoside-diphosphate reductase beta chain: nrdB.
Step 6: dCDP <=> dCTP. Reaction R02326. No gene is listed for this step.
Step 7: New starting compound: UDP <=> dUDP. dUDP + Thioredoxin disulfide + H2O <=> Thioredoxin + UDP (R02018, EC 1.17.4.1). Catalysed by ribonucleoside-diphosphate reductase alpha chain: Aargi30884_21890; ribonucleoside-diphosphate reductase beta chain: nrdB.
Step 8: dUDP <=> dUTP. Reaction R02331. No gene is listed for this step.

Adenine ribonucleotide degradation, AMP => Urate (module M00958, partly present)
Step 1: AMP => IMP. Reaction R00181. No gene is listed for this step.
Step 2: IMP => Inosine. IMP + H2O <=> Inosine + Orthophosphate (R01126, EC 3.1.3.5). Catalysed by 5'-nucleotidase: Aargi30884_05360.
Step 3: From the substrate of step 1: AMP => Adenosine. AMP + H2O <=> Adenosine + Orthophosphate (R00183, EC 3.1.3.5). Catalysed by 5'-nucleotidase: Aargi30884_05360.
Step 4: Adenosine => Inosine. Adenosine + H2O <=> Inosine + Ammonia (R01560, EC 3.5.4.4). Catalysed by purine-nucleoside/S-methyl-5'-thioadenosine phosphorylase / adenosine deaminase: ylmD (Aargi30884_29610).
Step 5: Inosine <=> Hypoxanthine. Inosine + Orthophosphate <=> Hypoxanthine + alpha-D-Ribose 1-phosphate (R01863, EC 2.4.2.1). Catalysed by purine-nucleoside phosphorylase: pupG (Aargi30884_26210); purine-nucleoside phosphorylase: Aargi30884_26290; purine-nucleoside/S-methyl-5'-thioadenosine phosphorylase / adenosine deaminase: ylmD.
Step 6: Hypoxanthine => Xanthine. Reaction R01768 or R01769. No gene is listed for this step.
Step 7: Xanthine => Urate. Reaction R02103 or R02107. No gene is listed for this step.

Adenine ribonucleotide biosynthesis, IMP => ADP,ATP (module M00049, partly present)
Step 1: IMP => N6-(1,2-Dicarboxyethyl)-AMP. GTP + IMP + L-Aspartate <=> GDP + Orthophosphate + N6-(1,2-Dicarboxyethyl)-AMP (R01135, EC 6.3.4.4). Catalysed by adenylosuccinate synthase: purA (Aargi30884_05190).
Step 2: N6-(1,2-Dicarboxyethyl)-AMP => AMP. N6-(1,2-Dicarboxyethyl)-AMP <=> Fumarate + AMP (R01083, EC 4.3.2.2). Catalysed by adenylosuccinate lyase: Aargi30884_05160.
Step 3: AMP <=> ADP. ATP + AMP <=> 2 ADP (R00127, EC 2.7.4.3). Catalysed by adenylate kinase: adk (Aargi30884_25160).
Step 4: ADP <=> ATP. Reaction R00331. No gene is listed for this step.

Pyrimidine deoxyribonucleotide biosynthesis, UDP => dTTP (module M00938, partly present)
Step 1: UDP <=> dUDP. Reaction R02018 (Aargi30884_21890, nrdB), as in step 7 of module M00053.
Step 2: dUDP <=> dUTP. Reaction R02331. No gene is listed for this step.
Step 3: dUTP => dUMP. dUTP + H2O <=> dUMP + Diphosphate (R02100, EC 3.6.1.23). Catalysed by dUTP diphosphatase: dut (Aargi30884_09380).
Step 4: dUMP => dTMP. Reaction R02101 or R06613. No gene is listed for this step.
Step 5: dTMP => dTDP. ATP + dTMP <=> ADP + dTDP (R02094, EC 2.7.4.9). Catalysed by dTMP kinase: tmk (Aargi30884_21290).
Step 6: dTDP <=> dTTP. Reaction R02093. No gene is listed for this step.

Guanine ribonucleotide degradation, GMP => Urate (module M00959, partly present)
Step 1: GMP => Guanosine. GMP + H2O <=> Guanosine + Orthophosphate (R01227, EC 3.1.3.5). Catalysed by 5'-nucleotidase: Aargi30884_05360.
Step 2: Guanosine <=> Guanine. Guanosine + Orthophosphate <=> Guanine + alpha-D-Ribose 1-phosphate (R02147, EC 2.4.2.1). Catalysed by purine-nucleoside phosphorylase: pupG; purine-nucleoside phosphorylase: Aargi30884_26290; purine-nucleoside/S-methyl-5'-thioadenosine phosphorylase / adenosine deaminase: ylmD.
Step 3: Guanine => Xanthine. Reaction R01676. No gene is listed for this step.
Step 4: Xanthine => Urate. Reaction R02103 or R02107. No gene is listed for this step.

Further reactions
- UMP <=> UDP. ATP + UMP <=> ADP + UDP (R00158, EC 2.7.4.22). Catalysed by uridylate kinase: pyrH (Aargi30884_06920).
- Adenine <=> AMP. AMP + Diphosphate <=> Adenine + 5-Phospho-alpha-D-ribose 1-diphosphate (R00190, EC 2.4.2.7). Catalysed by adenine phosphoribosyltransferase: apt (Aargi30884_04060).
- Adenine => Hypoxanthine. Adenine + H2O <=> Hypoxanthine + Ammonia (R01244, EC 3.5.4.2). Catalysed by adenine deaminase: ade (Aargi30884_18150).
- Hypoxanthine => IMP. IMP + Diphosphate <=> Hypoxanthine + 5-Phospho-alpha-D-ribose 1-diphosphate (R01132, EC 2.4.2.8). Catalysed by hypoxanthine phosphoribosyltransferase: hpt (Aargi30884_18890).
- dGMP => Deoxyguanosine. dGMP + H2O <=> Deoxyguanosine + Orthophosphate (R01968, EC 3.1.3.5). Catalysed by 5'-nucleotidase: Aargi30884_05360.
- Deoxyguanosine <=> Guanine. Deoxyguanosine + Orthophosphate <=> Guanine + 2-Deoxy-D-ribose 1-phosphate (R01969, EC 2.4.2.1). Catalysed by purine-nucleoside phosphorylase: pupG; purine-nucleoside phosphorylase: Aargi30884_26290.
- Guanine => GMP. GMP + Diphosphate <=> Guanine + 5-Phospho-alpha-D-ribose 1-diphosphate (R01229, EC 2.4.2.22, 2.4.2.8). Catalysed by hypoxanthine phosphoribosyltransferase: hpt; xanthine phosphoribosyltransferase: xpt1 (Aargi30884_03180).
- dGMP <=> dGDP. ATP + dGMP <=> ADP + dGDP (R02090, EC 2.7.4.8). Catalysed by guanylate kinase: gmk.
- Uracil => UMP. UMP + Diphosphate <=> Uracil + 5-Phospho-alpha-D-ribose 1-diphosphate (R00966, EC 2.4.2.9). Catalysed by uracil phosphoribosyltransferase: upp (Aargi30884_23280); pyrimidine operon attenuation protein / uracil phosphoribosyltransferase: pyrR (Aargi30884_25850).
- UMP => Uridine. UMP + H2O <=> Uridine + Orthophosphate (R00963, EC 3.1.3.5). Catalysed by 5'-nucleotidase: Aargi30884_05360.
- Uridine => UMP. ATP + Uridine <=> ADP + UMP (R00964, EC 2.7.1.48). Catalysed by uridine kinase: udk (Aargi30884_03790), Aargi30884_10200.
- Uridine => UMP. GTP + Uridine <=> GDP + UMP (R00968, EC 2.7.1.48). Catalysed by uridine kinase: udk, Aargi30884_10200.
- Uridine <=> Uracil. Uridine + Orthophosphate <=> Uracil + alpha-D-Ribose 1-phosphate (R01876, EC 2.4.2.2). Catalysed by pyrimidine-nucleoside phosphorylase: pdp (Aargi30884_06370).
- CMP => Cytidine. CMP + H2O <=> Cytidine + Orthophosphate (R00511, EC 3.1.3.5). Catalysed by 5'-nucleotidase: Aargi30884_05360.
- Cytidine => CMP. ATP + Cytidine <=> ADP + CMP (R00513, EC 2.7.1.48). Catalysed by uridine kinase: udk, Aargi30884_10200.
- CMP <=> CDP. ATP + CMP <=> ADP + CDP (R00512, EC 2.7.4.25). Catalysed by CMP/dCMP kinase: cmk (Aargi30884_05030).
- Cytidine => CMP. GTP + Cytidine <=> GDP + CMP (R00517, EC 2.7.1.48). Catalysed by uridine kinase: udk, Aargi30884_10200.
- Cytidine => Uridine. Cytidine + H2O <=> Uridine + Ammonia (R01878, EC 3.5.4.5). Catalysed by cytidine deaminase: Aargi30884_04780.
- Cytidine <=> Cytosine. Cytidine + Orthophosphate <=> Cytosine + alpha-D-Ribose 1-phosphate (R02296, EC 2.4.2.2). Catalysed by pyrimidine-nucleoside phosphorylase: pdp.
- dCMP => dUMP. dCMP + H2O <=> dUMP + Ammonia (R01663, EC 3.5.4.12). Catalysed by dCMP deaminase: Aargi30884_09250.
- dUMP => dUDP. ATP + dUMP <=> ADP + dUDP (R02098, EC 2.7.4.9). Catalysed by dTMP kinase: tmk.
- dUMP => Deoxyuridine. dUMP + H2O <=> Deoxyuridine + Orthophosphate (R02102, EC 3.1.3.5). Catalysed by 5'-nucleotidase: Aargi30884_05360.
- Deoxyuridine => dUMP. ATP + Deoxyuridine <=> ADP + dUMP (R02099, EC 2.7.1.21). Catalysed by thymidine kinase: tdk (Aargi30884_19270).
- dCMP => Deoxycytidine. dCMP + H2O <=> Deoxycytidine + Orthophosphate (R01664, EC 3.1.3.5). Catalysed by 5'-nucleotidase: Aargi30884_05360.
- dCMP <=> dCDP. ATP + dCMP <=> ADP + dCDP (R01665, EC 2.7.4.25). Catalysed by CMP/dCMP kinase: cmk.
- Deoxycytidine => Deoxyuridine. Deoxycytidine + H2O <=> Deoxyuridine + Ammonia (R02485, EC 3.5.4.5). Catalysed by cytidine deaminase: Aargi30884_04780.
- dTMP => Thymidine. dTMP + H2O <=> Thymidine + Orthophosphate (R01569, EC 3.1.3.5). Catalysed by 5'-nucleotidase: Aargi30884_05360.
- Thymidine => dTMP. ATP + Thymidine <=> ADP + dTMP (R01567, EC 2.7.1.21). Catalysed by thymidine kinase: tdk.
- Thymidine <=> Thymine. Thymidine + Orthophosphate <=> Thymine + 2-Deoxy-D-ribose 1-phosphate (R01570, EC 2.4.2.2). Catalysed by pyrimidine-nucleoside phosphorylase: pdp.
- dTTP => dTMP. dTTP + H2O <=> dTMP + Diphosphate (R11323, EC 3.6.1.-). Catalysed by nucleoside triphosphate pyrophosphatase: maf (Aargi30884_27460).
- Adenosine <=> Adenine. Adenosine + Orthophosphate <=> Adenine + alpha-D-Ribose 1-phosphate (R01561, EC 2.4.2.1). Catalysed by purine-nucleoside phosphorylase: pupG; purine-nucleoside phosphorylase: Aargi30884_26290; purine-nucleoside/S-methyl-5'-thioadenosine phosphorylase / adenosine deaminase: ylmD.
- Xanthine => Xanthosine 5'-phosphate. Xanthosine 5'-phosphate + Diphosphate <=> Xanthine + 5-Phospho-alpha-D-ribose 1-diphosphate (R02142, EC 2.4.2.22, 2.4.2.8). Catalysed by hypoxanthine phosphoribosyltransferase: hpt; xanthine phosphoribosyltransferase: xpt1.
- Xanthosine 5'-phosphate => Xanthosine. Xanthosine 5'-phosphate + H2O <=> Xanthosine + Orthophosphate (R02719, EC 3.1.3.5). Catalysed by 5'-nucleotidase: Aargi30884_05360.
- Xanthosine <=> Xanthine. Xanthosine + Orthophosphate <=> Xanthine + alpha-D-Ribose 1-phosphate (R02297, EC 2.4.2.1). Catalysed by purine-nucleoside phosphorylase: pupG; purine-nucleoside phosphorylase: Aargi30884_26290.
- ATP => dATP. ATP + Formate <=> dATP + CO2 + H2O (R11634, EC 1.1.98.6). Catalysed by ribonucleoside-triphosphate reductase (formate): nrdD_1 (Aargi30884_10550), nrdD_2 (Aargi30884_26700).
- GTP => dGTP. GTP + Formate <=> dGTP + CO2 + H2O (R11633, EC 1.1.98.6). Catalysed by ribonucleoside-triphosphate reductase (formate): nrdD_1, nrdD_2.
- UTP => UMP. UTP + H2O <=> UMP + Diphosphate (R00662, EC 3.6.1.-). Catalysed by nucleoside triphosphate pyrophosphatase: maf.
- UTP => dUTP. UTP + Formate <=> dUTP + CO2 + H2O (R11635, EC 1.1.98.6). Catalysed by ribonucleoside-triphosphate reductase (formate): nrdD_1, nrdD_2.
- CTP => CMP. CTP + H2O <=> CMP + Diphosphate (R00515, EC 3.6.1.-). Catalysed by nucleoside triphosphate pyrophosphatase: maf.
- CTP => dCTP. CTP + Formate <=> dCTP + CO2 + H2O (R11636, EC 1.1.98.6). Catalysed by ribonucleoside-triphosphate reductase (formate): nrdD_1, nrdD_2.
- XTP => Xanthosine 5'-phosphate. XTP + H2O <=> Xanthosine 5'-phosphate + Diphosphate (R02720, EC 3.6.1.66). Catalysed by XTP/dITP diphosphohydrolase: Aargi30884_08980.
- dITP => 2'-Deoxyinosine 5'-phosphate. dITP + H2O <=> 2'-Deoxyinosine 5'-phosphate + Diphosphate (R03531, EC 3.6.1.66). Catalysed by XTP/dITP diphosphohydrolase: Aargi30884_08980.
- 2'-Deoxyinosine 5'-phosphate => Deoxyinosine. 2'-Deoxyinosine 5'-phosphate + H2O <=> Deoxyinosine + Orthophosphate (R12958, EC 3.1.3.5). Catalysed by 5'-nucleotidase: Aargi30884_05360.
- Deoxyinosine <=> Hypoxanthine. Deoxyinosine + Orthophosphate <=> Hypoxanthine + 2-Deoxy-D-ribose 1-phosphate (R02748, EC 2.4.2.1). Catalysed by purine-nucleoside phosphorylase: pupG; purine-nucleoside phosphorylase: Aargi30884_26290.
- dAMP <=> dADP. ATP + dAMP <=> ADP + dADP (R01547, EC 2.7.4.3). Catalysed by adenylate kinase: adk.
- dAMP => Deoxyadenosine. dAMP + H2O <=> Deoxyadenosine + Orthophosphate (R02088, EC 3.1.3.5). Catalysed by 5'-nucleotidase: Aargi30884_05360.
- Deoxyadenosine <=> Adenine. Deoxyadenosine + Orthophosphate <=> Adenine + 2-Deoxy-D-ribose 1-phosphate (R02557, EC 2.4.2.1). Catalysed by purine-nucleoside phosphorylase: pupG; purine-nucleoside phosphorylase: Aargi30884_26290.
